AGORA2 Bacillus cereus MSX A12: Propanoate metabolism
Organism: Bacillus cereus MSX A12
15 reactions and 40 genes.

1. 2-Hydroxybutyrate:NAD+ Oxidoreductase (2HBO), EC 1.1.1.27
   2-Hydroxybutyrate + NAD+ ⇌ 2-Oxobutanoate + H+ + NADH  (cytosol)
   Genes: WP_000715326.1 or II7_RS23985 or WP_000715337.1 or WP_000820657.1 or II7_RS21860 or II7_RS11785

2. 2-Oxobutanoate formate lyase (OBTFL), EC 2.3.1.54
   2-Oxobutanoate + CoA → Formate + Propanoyl-CoA  (cytosol)
   Genes: II7_RS18555

3. 2-Methylcitrate Synthase (MCITS), EC 2.3.3.5
   H2O + Oxaloacetate + Propanoyl-CoA → 2-methylcitrate(3-) + CoA + H+  (cytosol)
   Genes: II7_RS09825 or II7_RS15390

4. 2-methylcitrate dehydratase (MCITD), EC 4.2.1.79
   2-methylcitrate(3-) → (Z)-but-2-ene-1,2,3-tricarboxylate + H2O  (cytosol)
   Genes: II7_RS09820 or WP_000598128.1

5. 2-Methylisocitrate Dehydratase (MICITDr), EC 4.2.1.99
   (Z)-but-2-ene-1,2,3-tricarboxylate + H2O ⇌ (2S,3R)-3-hydroxybutane-1,2,3-tricarboxylate  (cytosol)
   Genes: II7_RS03695

6. methylisocitrate lyase (MCITL2), EC 4.1.3.30
   (2S,3R)-3-hydroxybutane-1,2,3-tricarboxylate ⇌ Pyruvate + Succinate  (cytosol)
   Genes: II7_RS09815 or WP_000312630.1

7. Malonyl CoA pyruvate carboxytransferase (MALCOAPYRCT)
   Malonyl-CoA + Pyruvate ⇌ Acetyl-CoA + Oxaloacetate  (cytosol)
   Genes: WP_000018849.1 or II7_RS02220

8. S 2 Methyl 3 oxopropanoyl CoA pyruvate carboxyltransferase (PYRCT)
   (S)-methylmalonyl-CoA(5-) + Pyruvate ⇌ Oxaloacetate + Propanoyl-CoA  (cytosol)
   Genes: WP_000018849.1 or II7_RS02220

9. Propanoyl-CoA:acetyl-CoA C-acyltransferase (PPCOACAT)
   choloyl-CoA(4-) + Propanoyl-CoA ⇌ 3alpha,7alpha,12alpha-trihydroxy-24-oxo-5beta-cholestan-26-oyl-CoA(4-) + CoA  (cytosol)
   Genes: WP_001084170.1

10. Phosphate acetyltransferase (PTA2), EC 2.3.1.8
   phosphate + Propanoyl-CoA → CoA + Propanoyl phosphate  (cytosol)
   Genes: II7_RS22825 or WP_000067214.1

11. Propionate kinase (PPAKr), EC 2.7.2.1
   ADP + Propanoyl phosphate ⇌ ATP + Propionate  (cytosol)
   Genes: II7_RS20690 or WP_000034576.1

12. Acetate Coenzyme A Ligase (ADP-Forming) (ACCOAL), EC 6.2.1.13
   ATP + CoA + Propionate → ADP + phosphate + Propanoyl-CoA  (cytosol)
   Genes: II7_RS20815 and unknown gene

13. Acetoacetyl Coenzyme A:Acetate Coa-Transferase (AACOAT), EC 6.2.1.16
   Acetoacetate + ATP + CoA → Acetoacetyl-CoA + AMP + Diphosphate  (cytosol)
   Genes: (II7_RS03605 or WP_000980169.1 or WP_001055180.1 or II7_RS22300 or WP_000414713.1 or II7_RS26220 or WP_000281994.1 or II7_RS20120 or II7_RS15570 or II7_RS16530 or II7_RS04615) and II7_RS09050

14. ATP:branched-chain-fatty-acid 1-phosphotransferase (BFAPT)
   ATP + H+ + Isobutyrate, 2-Methylpropanoate ⇌ 2-Methylpropanoyl phosphate + ADP  (cytosol)
   Genes: WP_000692474.1 or WP_000448044.1

15. 3-Oxopropanoate:NADP+ oxidoreductase (decarboxylating, CoA-acetylating) (MMSAD5)
   CoA + 3-oxopropanoate + NADP+ ⇌ H+ + Malonyl-CoA + NADPH  (cytosol)
   Genes: II7_RS02670 or WP_000414848.1 or II7_RS09430 or WP_001290627.1